blankName (saracardoso/Metabolic_Models): Glycine, serine and threonine metabolism
Organism: Homo sapiens
63 reactions and 50 genes.

1. MAR00457, EC 2.7.1.31
   ATP + glycerate => 3-phospho-D-glycerate + ADP + H+  (cytosol)
   Genes: GLYCTK
   Evidence: PMID 16753811, 216417, 2537226, 6252205
   Rhea 23517, 23516; KEGG R01514; MetaNetX MNXR100328 Closed in the default model.

2. MAR03839, EC 1.1.1.95
   3-phospho-D-glycerate + NAD+ => 3-phosphonooxypyruvate + H+ + NADH  (cytosol)
   Genes: PHGDH or UBAC2
   Evidence: PMID 14645240
   KEGG R01513; MetaNetX MNXR102527 Closed in the default model.

3. MAR03841, EC 2.6.1.52
   3-phosphonooxypyruvate + glutamate => 3-phosphoserine + AKG  (cytosol)
   Genes: PSAT1
   Evidence: PMID 12633500, 6089514
   KEGG R04173; MetaNetX MNXR103225 Closed in the default model.

4. MAR03843, EC 3.1.3.3
   3-phosphoserine + H2O => Pi + serine  (cytosol)
   Genes: VPS29 or PSPH
   Evidence: PMID 4307821
   KEGG R00582; MetaNetX MNXR103260 Closed in the default model.

5. MAR03845, EC 2.1.2.1
   serine + THF <=> 5,10-methylene-THF + glycine + H2O  (cytosol)
   Genes: SHMT1
   Evidence: PMID 10762066, 6821365, 8505317
   Rhea 15484, 15481; KEGG R00945; MetaNetX MNXR100142

6. MAR03901, EC 2.1.1.20
   glycine + SAM => H+ + SAH + sarcosine  (cytosol)
   Genes: GNMT
   Evidence: PMID 9597750
   Rhea 19938, 19937; KEGG R00367; MetaNetX MNXR100391

7. MAR04700, EC 1.5.8.4
   formaldehyde + H+ + NADPH + sarcosine <=> dimethylglycine + H2O + NADP+  (cytosol)
   Genes: PDPR or DMGDH
   KEGG R01565; MetaNetX MNXR107055

8. MAR04582, EC 2.1.4.1
   arginine + glycine => guanidinoacetate + ornithine  (cytosol)
   Genes: GATM
   Evidence: PMID 15465786, 9148748
   KEGG R00565; MetaNetX MNXR106585 Closed in the default model.

9. Formation of Hexanoyl-Glycine (MAR11555), EC 2.3.1.13
   glycine + hexanoyl-CoA => CoA + H+ + Hexanoyl-Glycine  (cytosol)
   Genes: GLYAT
   Evidence: PMID 500826, 8283379, 22133302, 8725270 Closed in the default model.

10. Formation of Suberyl-Glycine (MAR11562), EC 2.3.1.13
   glycine + Suberyl Coenzyme A => CoA + H+ + Suberyl-Glycine  (cytosol)
   Genes: GLYAT
   Evidence: PMID 2775902, 947635 Closed in the default model.

11. MAR03883, EC 4.3.1.17, 4.3.1.19
   serine => H+ + NH3 + pyruvate  (cytosol)
   Genes: SDS or SDSL or SRR
   Evidence: PMID 4433562
   KEGG R00220; MetaNetX MNXR104339 Closed in the default model.

12. MAR04198, EC 2.6.1.51
   pyruvate + serine => alanine + hydroxypyruvate  (cytosol)
   Genes: AGXT
   Evidence: PMID 10347152, 6469715
   KEGG R00585; MetaNetX MNXR104504

13. MAR04200, EC 4.3.1.17, 4.3.1.19
   serine => dehydroalanine + H2O  (cytosol)
   Genes: SDS or SDSL or SRR
   Evidence: PMID 4433562
   KEGG R00590; MetaNetX MNXR104344

14. MAR03974, EC 4.3.1.17, 4.3.1.19
   dehydroalanine + H2O => H+ + NH3 + pyruvate  (cytosol)
   Genes: SDS or SDSL or SRR
   Evidence: PMID 15618015, 4156834
   KEGG R08698; MetaNetX MNXR94778 Closed in the default model.

15. MAR00460, EC 2.7.1.31
   ATP + glycerate => 3-phospho-D-glycerate + ADP + H+  (mitochondria)
   Genes: GLYCTK
   Evidence: PMID 16753811, 216417, 2537226, 6252205
   Rhea 23517, 23516; KEGG R01514; MetaNetX MNXR100328 Closed in the default model.

16. MAR03750, EC 2.3.1.13
   CoA + H+ + isobutyrylglycine => glycine + isobutyryl-CoA  (mitochondria)
   Genes: GLYAT or GLYATL2 or GLYATL1
   Evidence: PMID 3707752
   MetaNetX MNXR103672 Closed in the default model.

17. MAR03771, EC 2.3.1.13
   CoA + H+ + isovalerylglycine <=> glycine + isovaleryl-CoA  (mitochondria)
   Genes: GLYAT or GLYATL2 or GLYATL1
   Evidence: PMID 3707752
   MetaNetX MNXR103670

18. MAR03782, EC 2.3.1.13
   2-methylbutyryl-CoA + glycine => 2-methylbutyrylglycine + CoA + H+  (mitochondria)
   Genes: GLYAT or GLYATL2 or GLYATL1
   Evidence: PMID 3707752
   MetaNetX MNXR103671 Closed in the default model.

19. MAR03847, EC 2.3.1.29
   CoA + L-2-amino-3-oxobutanoic acid <=> acetyl-CoA + glycine  (mitochondria)
   Genes: GCAT
   Rhea 20739, 20736; KEGG R00371; MetaNetX MNXR100313

20. Acetylation of Glycine (MAR10357)
   acetyl-CoA + glycine => CoA + H+ + Acetyl-Glycine  (mitochondria)
   Evidence: PMID 24816252

21. Acetylation of Threonine (MAR10403)
   acetyl-CoA + threonine => CoA + H+ + Acetyl-Threonine  (mitochondria)
   Evidence: PMID 24816252 Closed in the default model.

22. Acetylation of Homoserine (MAR10444)
   acetyl-CoA + homoserine => CoA + H+ + Acetylhomoserine  (mitochondria)
   Evidence: PMID 24816252 Closed in the default model.

23. MAR04742, EC 2.3.1.37
   glycine + H+ + succinyl-CoA => 5-aminolevulinate + CO2 + CoA  (mitochondria)
   Genes: ALAS1 or ALAS2 or CPNE7
   Evidence: PMID 7592562
   Rhea 12922, 12921; KEGG R00830; MetaNetX MNXR95695 Closed in the default model.

24. MAR04792, EC 2.1.2.1
   5,10-methylene-THF + glycine + H2O <=> serine + THF  (mitochondria)
   Genes: SHMT2
   Evidence: PMID 10762066, 6821365, 8505317
   Rhea 15484, 15481; KEGG R00945; MetaNetX MNXR100142

25. MAR08434, EC 1.8.1.4, 2.1.2.10
   S-aminomethyldihydrolipoamide + THF => 5,10-methylene-THF + dihydrolipoamide + H+ + NH3  (mitochondria)
   Genes: DLD and GCSH and AMT and GLDC
   MetaNetX MNXR100067 Closed in the default model.

26. MAR06409, EC 1.8.1.4, 2.1.2.10
   H+ + lipoamide + NADH <=> dihydrolipoamide + NAD+  (mitochondria)
   Genes: DLD and GCSH and AMT and GLDC
   Evidence: PMID 2643922
   KEGG R01698; MetaNetX MNXR100066

27. MAR08436, EC 1.8.1.4, 2.1.2.10
   S-aminomethyldihydrolipoylprotein + THF => 5,10-methylene-THF + dihydrolipoylprotein + H+ + NH3  (mitochondria)
   Genes: DLD and GCSH and AMT and GLDC
   KEGG R04125; MetaNetX MNXR100068, MNXR100070 Closed in the default model.

28. MAR08433, EC 1.8.1.4, 2.1.2.10
   glycine + H+ + lipoamide => CO2 + S-aminomethyldihydrolipoamide  (mitochondria)
   Genes: DLD and GCSH and AMT and GLDC
   MetaNetX MNXR100066 Closed in the default model.

29. MAR08435, EC 1.4.4.2
   glycine + H+ + lipoylprotein => CO2 + S-aminomethyldihydrolipoylprotein  (mitochondria)
   Genes: DLD and GCSH and AMT and GLDC
   KEGG R03425; MetaNetX MNXR100067, MNXR100069 Closed in the default model.

30. Formation of Propionyl-Glycine (MAR11502), EC 2.3.1.13
   glycine + propanoyl-CoA => CoA + H+ + Propionyl-Glycine  (mitochondria)
   Genes: GLYAT Closed in the default model.

31. Formation of Tiglylglycine (MAR11509), EC 2.3.1.13
   glycine + tiglyl-CoA => CoA + H+ + Tiglyl Glycine  (mitochondria)
   Genes: GLYAT Closed in the default model.

32. MAR03752, EC 1.3.8.5
   FADH2 + methacrylyl-CoA <=> FAD + isobutyryl-CoA  (mitochondria)
   Genes: ACADSB

33. MAR03772, EC 2.3.1.13
   3-methylcrotonoylglycine + CoA + H+ => 3-methylcrotonyl-CoA + glycine  (mitochondria)
   Genes: GLYAT or GLYATL2 or GLYATL1
   Evidence: PMID 657530, 11406611
   MetaNetX MNXR103609 Closed in the default model.

34. MAR03770, EC 1.3.8.5
   3-methylcrotonyl-CoA + FADH2 => FAD + isovaleryl-CoA  (mitochondria)
   Genes: ACADSB
   KEGG R04095 Closed in the default model.

35. MAR03784, EC 1.3.8.5
   2-methylbutyryl-CoA + FAD <=> FADH2 + tiglyl-CoA  (mitochondria)
   Genes: ACADSB

36. MAR03849, EC 1.5.3.1, 1.5.99.1
   H2O + O2 + sarcosine => formaldehyde + glycine + H2O2  (peroxisome)
   Genes: SARDH or PIPOX
   Rhea 13314, 13313; KEGG R00610 Closed in the default model.

37. MAR04789, EC 1.4.3.3
   glycine + H2O + O2 => glyoxalate + H+ + H2O2 + NH3  (peroxisome)
   Genes: DAO
   KEGG R00366; MetaNetX MNXR100352 Closed in the default model.

38. MAR04791, EC 2.6.1.44
   alanine + glyoxalate => glycine + pyruvate  (peroxisome)
   Genes: AGXT
   KEGG R00369; MetaNetX MNXR95618 Closed in the default model.

39. MAR04467, EC 2.6.1.51
   pyruvate + serine => alanine + hydroxypyruvate  (peroxisome)
   Genes: AGXT
   KEGG R00585; MetaNetX MNXR104504 Closed in the default model.

40. MAR03852, EC 1.4.3.21
   aminoacetone + H2O + O2 => H+ + H2O2 + methylglyoxal + NH3  (cytosol)
   Genes: AOC3
   KEGG R02529; MetaNetX MNXR95149 Closed in the default model.

41. MAR03856, EC 1.1.1.79, 1.1.1.81
   H+ + methylglyoxal + NADH => D-lactaldehyde + NAD+  (cytosol)
   Genes: GRHPR
   KEGG R02527; MetaNetX MNXR101008

42. MAR03860
   H+ + L-2-amino-3-oxobutanoic acid => aminoacetone + CO2  (mitochondria)
   KEGG R03758; MetaNetX MNXR95851

43. MAR03939, EC 2.3.1.37
   2-amino-3-oxoadipate + CoA => glycine + succinyl-CoA  (mitochondria)
   Genes: ALAS1 or ALAS2 or CPNE7
   Evidence: PMID 7592562
   KEGG R00831 Closed in the default model.

44. MAR04199, EC 3.5.1.14
   H2O + N-acetyl-L-alanine => acetate + alanine  (cytosol)
   Genes: ABHD14A-ACY1 or ACY1
   Evidence: PMID 9518469
   MetaNetX MNXR103710 Closed in the default model.

45. MAR04584, EC 2.7.3.2
   ATP + creatine <=> ADP + creatine-phosphate + H+  (cytosol)
   Genes: CKM or CKMT2 or CKB or CKMT1A or CKMT1B

46. MAR04696, EC 1.1.99.1
   choline + NAD+ => betaine_aldehyde + H+ + NADH  (cytosol)
   Genes: CHDH
   KEGG R08557; MetaNetX MNXR96697

47. MAR04697, EC 1.2.1.8
   betaine_aldehyde + H2O + NAD+ => betaine + 2 H+ + NADH  (cytosol)
   Genes: ALDH7A1
   Evidence: PMID 10505788, 7646513
   KEGG R02565; MetaNetX MNXR96237 Closed in the default model.

48. MAR04699, EC 2.1.1.5
   betaine + homocysteine => dimethylglycine + methionine  (cytosol)
   Genes: BHMT2 or BHMT
   KEGG R02821; MetaNetX MNXR96250 Closed in the default model.

49. MAR04698, EC 1.2.1.8
   betaine_aldehyde + H2O + NADP+ => betaine + 2 H+ + NADPH  (cytosol)
   Genes: ALDH7A1
   Evidence: PMID 10505788, 7646513
   KEGG R02566; MetaNetX MNXR96238

50. MAR04788, EC 2.6.1.44
   alanine + glyoxalate => glycine + pyruvate  (mitochondria)
   Genes: AGXT2 or AGXT
   KEGG R00369; MetaNetX MNXR95618

51. MAR08437, EC 1.8.1.4, 2.1.2.10
   H+ + lipoylprotein + NADH => dihydrolipoylprotein + NAD+  (mitochondria)
   Genes: DLD and GCSH and AMT and GLDC
   KEGG R03815; MetaNetX MNXR100069, MNXR100071 Closed in the default model.

52. MAR08439, EC 1.5.8.4
   dimethylglycine + FAD + H2O => FADH2 + formaldehyde + sarcosine  (mitochondria)
   Genes: DMGDH
   MetaNetX MNXR97521 Closed in the default model.

53. MAR08441, EC 1.1.99.1
   choline + FAD => betaine_aldehyde + FADH2  (mitochondria)
   Genes: CHDH
   MetaNetX MNXR96702 Closed in the default model.

54. MAR08440, EC 1.2.1.8
   betaine_aldehyde + H2O + NAD+ => betaine + 2 H+ + NADH  (mitochondria)
   Genes: ALDH7A1
   KEGG R02565; MetaNetX MNXR96237 Closed in the default model.

55. MAR09718, EC 2.7.1.39
   ATP + homoserine => ADP + H+ + O-phospho-L-homoserine  (cytosol)
   KEGG R01771; MetaNetX MNXR100737

56. MAR09486, EC 4.2.3.1
   H2O + O-phospho-L-homoserine => Pi + threonine  (cytosol)
   Genes: THNSL1
   KEGG R01466; MetaNetX MNXR104846

57. MAR04284
   threonine => acetaldehyde + glycine  (cytosol)
   KEGG R00751; MetaNetX MNXR104833 Closed in the default model.

58. MAR04348, EC 4.3.1.19
   threonine => 2-oxobutyrate + H+ + NH3  (cytosol)
   Genes: SDS or SDSL
   KEGG R00996; MetaNetX MNXR104714 Closed in the default model.

59. MAR08442, EC 1.2.7.2
   2-oxobutyrate + CoA + NAD+ => CO2 + NADH + propanoyl-CoA  (cytosol)
   MetaNetX MNXR102133 Closed in the default model.

60. MAR05392, EC 6.3.2.17
   6 ATP + 6 glutamate + THF => 6 ADP + 6 H+ + 6 Pi + THF-hexaglutamate  (cytosol)
   Genes: FPGS
   Evidence: PMID 16859665, 2645826, 2695555, 7027025, 7142207
   KEGG R00942; MetaNetX MNXR105464

61. MAR05393, EC 3.4.19.9
   6 H2O + THF-hexaglutamate => 6 glutamate + THF  (cytosol)
   Genes: GGH
   Evidence: PMID 12909365, 16859665
   KEGG R04242; MetaNetX MNXR105465

62. MAR07702, EC 1.1.1.79, 1.1.1.81
   glyoxalate + H+ + NADPH <=> glycolate + NADP+  (cytosol)
   Genes: GRHPR
   KEGG R00465; MetaNetX MNXR100332

63. MAR07703, EC 1.1.3.15
   glycolate + O2 => glyoxalate + H2O2  (cytosol)
   Genes: HAO1 or HAO2
   KEGG R00475; MetaNetX MNXR100338 Closed in the default model.